Cardiolipin Biosynthesis CL(8:0/11:0/13:0/18:2(9Z,11Z)) (SMP0304405)

Organism: Mus musculus
Category: Metabolite Pathway / Metabolic

Reactions among these elements:
1. Dihydroxyacetone phosphate + NADH => Glycerol 3-phosphate + NAD; catalyst: Glycerol-3-phosphate dehydrogenase [NAD(+)], cytoplasmic (Gpd1)
2. Octanoyl-CoA + Glycerol 3-phosphate => Coenzyme A + LysoPA(8:0/0:0); catalyst: Glycerol-3-phosphate acyltransferase (Gpam)

Proteins:
Glycerol-3-phosphate dehydrogenase [NAD(+)], cytoplasmic (Gpd1, P13707); Glycerol-3-phosphate dehydrogenase [NAD(+)], cytoplasmic (Gpd1, Q5DTS5); 1-Acyl-sn-glycerol-3-phosphate acyltransferase epsilon (Agpat5, Q9D1E8); 1-acyl-sn-glycerol-3-phosphate acyltransferase epsilon (Agpat5, Q8CGN6); Phosphatidate cytidylyltransferase 2 (Cds2, Q99L43); Phosphatidate cytidylyltransferase 2 (Cds2, Q6NSU1); CDP-diacylglycerol--glycerol-3-phosphate 3-phosphatidyltransferase, mitochondrial (Pgs1, Q8BHF7); CDP-diacylglycerol--glycerol-3-phosphate 3-phosphatidyltransferase, mitochondrial (Pgs1, Q8R4R7); Phosphatidylglycerophosphatase and protein-tyrosine phosphatase 1 (Ptpmt1, Q66GT5); Phosphatidylglycerophosphatase and protein-tyrosine phosphatase 1 (Ptpmt1, Q9D622); Glycerol-3-phosphate acyltransferase; Cardiolipin synthase

Genes in the diagram:
Gpam, Crls1

Metabolites:
Coenzyme A; Cytidine monophosphate; Cytidine triphosphate; Dihydroxyacetone phosphate; Glycerol 3-phosphate; Hydrogen Ion; LysoPA(8:0/0:0); NAD; NADH; Octanoyl-CoA; PG(16:0/16:0); Phosphate; Pyrophosphate; Undecanoyl-CoA; Water

Description:
Cardiolipin (CL) is an important component of the inner mitochondrial membrane where it constitutes about 20% of the total lipid composition. It is essential for the optimal function of numerous enzymes that are involved in mitochondrial energy metabolism (Wikipedia). Cardiolipin biosynthesis occurs mainly in the mitochondria, but there also exists an alternative synthesis route for CDP-diacylglycerol that takes place in the endoplasmic reticulum. This second route may supplement this pathway. All membrane-localized enzymes are coloured dark green in the image. First, dihydroxyacetone phosphate (or glycerone phosphate) from glycolysis is used by the cytosolic enzyme glycerol-3-phosphate dehydrogenase [NAD(+)] to synthesize sn-glycerol 3-phosphate. Second, the mitochondrial outer membrane enzyme glycerol-3-phosphate acyltransferase esterifies an acyl-group to the sn-1 position of sn-glycerol 3-phosphate to form 1-acyl-sn-glycerol 3-phosphate (lysophosphatidic acid or LPA). Third, the enzyme 1-acyl-sn-glycerol-3-phosphate acyltransferase converts LPA into phosphatidic acid (PA or 1,2-diacyl-sn-glycerol 3-phosphate) by esterifying an acyl-group to the sn-2 position of the glycerol backbone. PA is then transferred to the inner mitochondrial membrane to continue cardiolipin synthesis. Fourth, magnesium-dependent phosphatidate cytidylyltransferase catalyzes the conversion of PA into CDP-diacylglycerol. Fifth, CDP-diacylglycerol--glycerol-3-phosphate 3-phosphatidyltransferase synthesizes phosphatidylglycerophosphate (PGP). Sixth, phosphatidylglycerophosphatase and protein-tyrosine phosphatase dephosphorylates PGP to form phosphatidylglycerol (PG). Last, cardiolipin synthase catalyzes the synthesis of cardiolipin by transferring a phosphatidyl group from a second CDP-diacylglycerol to PG. It requires a divalent metal cation cofactor.

References:
PMID 3027100, PMID 3755721, PMID 3015943, PMID 1721057, PMID 16682971, PMID 16141072